GDP-α-D-glucose biosynthesis in an organism or community that the file does not name
Subsystem of Core_model_1_0_0_alpha (Subasree514/Flux_Simulations), a genome-scale metabolic model of an organism or community that the file does not name. It holds 5 reactions.

1. 2.7.7.34-RXN:Glucose-1-phosphate guanylyltransferase
   H+ + GLC-1-P + GTP -> PPi + GDP-D-GLUCOSE  (cytoplasm)

2. GLUCOKIN-RXN:Glucokinase, EC 2.7.1.2
   ATP + beta-D-Glucose -> H+ + ADP + GLC-6-P  (cytoplasm)

3. PHOSPHOGLUCMUT-RXN:|Phosphoglucomutase|, EC 5.4.2.2
   GLC-1-P <-> GLC-6-P  (cytoplasm)

4. GLUCOKIN-RXN:Glucokinase, EC 2.7.1.2
   ATP + beta-D-Glucose -> H+ + ADP + GLC-6-P  (plastid)

5. PHOSPHOGLUCMUT-RXN:|Phosphoglucomutase|, EC 5.4.2.2
   GLC-1-P <-> GLC-6-P  (plastid)